# Phospholipid Biosynthesis CL(15:0cycw5/15:0cycw5/18:1(9Z)/15:0cycw5) (SMP0121410, PW122718)

Organism: Pseudomonas aeruginosa
Category: Metabolite Pathway / Metabolic
Propagated by homology from SMP0001098

## Summary
Phospholipids are membrane components in P. aeruginosa. All phospholipids contain sn-glycerol-3-phosphate esterified with fatty acids at the sn-1 and sn-2 positions. The reaction starts from a glycerone phosphate (dihydroxyacetone phosphate) produced in glycolysis. The glycerone phosphate is transformed into an sn-glycerol 3-phosphate (glycerol 3 phosphate) by NADPH-driven glycerol-3-phosphate dehydrogenase. sn-Glycerol 3-phosphate is transformed to a 1-acyl-sn-glycerol 3-phosphate (lysophosphatidic acid). This can be achieved by an sn-glycerol-3-phosphate acyltransferase that interacts either with a long-chain acyl-CoA or with an acyl-[acp]. The 1-acyl-sn-glycerol 3-phosphate is transformed into a 1,2-diacyl-sn-glycerol 3-phosphate (phosphatidic acid) through a 1-acylglycerol-3-phosphate O-acyltransferase. This compound is then converted into a CPD-diacylglycerol through a CTP phosphatidate cytididyltransferase. CPD-diacylglycerol can be transformed either into an L-1-phosphatidylserine or an L-1-phosphatidylglycerol-phosphate through a phosphatidylserine synthase or a phosphatidylglycerophosphate synthase, respectively. The L-1-phosphatidylserine transforms into L-1-phosphatidylethanolamine through a phosphatidylserine decarboxylase. On the other hand, L-1-phosphatidylglycerol-phosphate gets transformed into an L-1-phosphatidyl-glycerol through a phosphatidylglycerophosphatase. These 2 products combine to produce a cardiolipin and an ethanolamine. The L-1 phosphatidyl-glycerol can also interact with cardiolipin synthase resulting in a glycerol and a cardiolipin.

## Reactions
1. Dihydroxyacetone phosphate + Hydrogen Ion + NADPH => NADP + Glycerol 3-phosphate; catalysed by glycerol-3-phosphate dehydrogenase (aerobic); EC 1.1.1.94
2. CDP-DG(18:1(9Z)/15:0cycw5) + Glycerol 3-phosphate => Cytidine monophosphate + Hydrogen Ion + PGP(18:1(9Z)/15:0cycw5); EC 2.7.8.5
3. Water + PGP(18:1(9Z)/15:0cycw5) => PG(18:1(9Z)/15:0cycw5) + Phosphate; catalysed by phosphatidylglycerophosphatase
4. PG(18:1(9Z)/15:0cycw5) + PG(15:0cycw5/15:0cycw5) => Glycerol + CL(15:0cycw5/15:0cycw5/18:1(9Z)/15:0cycw5); catalysed by cardiolipin synthase (clsA); EC 2.7.8.-
5. Glycerol 3-phosphate + 9,10-Methylenetetradecanoyl-CoA => Coenzyme A + LPA(15:0cycw5/0:0); catalysed by Glycerol-3-phosphate acyltransferase (plsB)
6. LPA(15:0cycw5/0:0) + acyl-[acp] => a holo-[acyl-carrier protein] + PA(15:0cycw5/15:0cycw5); EC 2.3.1.51
7. Cytidine triphosphate + PA(15:0cycw5/15:0cycw5) + Hydrogen Ion => CDP-DG(15:0cycw5/15:0cycw5) + Pyrophosphate
8. L-Serine + CDP-DG(15:0cycw5/15:0cycw5) => Cytidine monophosphate + Hydrogen Ion + PS(15:0cycw5/15:0cycw5)
9. Hydrogen Ion + PS(15:0cycw5/15:0cycw5) => PE(15:0cycw5/15:0cycw5) + Carbon dioxide; catalysed by Phosphatidylserine decarboxylase proenzyme (psd)
10. PE(15:0cycw5/15:0cycw5) + PG(18:1(9Z)/15:0cycw5) => Ethanolamine + CL(15:0cycw5/15:0cycw5/18:1(9Z)/15:0cycw5)
11. LPA(15:0cycw5/0:0) + 9,10-Methylenetetradecanoyl-CoA => Coenzyme A + PA(15:0cycw5/15:0cycw5)
12. acyl-[acp] + Glycerol 3-phosphate => a holo-[acyl-carrier protein] + LPA(15:0cycw5/0:0); catalysed by Glycerol-3-phosphate acyltransferase (plsB); EC 2.3.1.15

## Linked pathways
Glycolysis and Pyruvate Dehydrogenase (SMP0000807) via Dihydroxyacetone phosphate

## Proteins
Cardiolipin synthase A (clsA, B7V5T6); acyl-[acp]; Phosphatidylserine decarboxylase proenzyme (psd, A6VD70); Glycerol-3-phosphate acyltransferase (plsB, B7V2U0)

## Metabolites
9,10-Methylenetetradecanoyl-CoA; CDP-DG(15:0cycw5/15:0cycw5); CDP-DG(18:1(9Z)/15:0cycw5); CL(15:0cycw5/15:0cycw5/18:1(9Z)/15:0cycw5); Carbon dioxide; Coenzyme A; Cytidine monophosphate; Cytidine triphosphate; Dihydroxyacetone phosphate; Ethanolamine; Glycerol; Glycerol 3-phosphate; Hydrogen Ion; L-Serine; LPA(15:0cycw5/0:0); NADP; NADPH; PA(15:0cycw5/15:0cycw5); PE(15:0cycw5/15:0cycw5); PG(15:0cycw5/15:0cycw5); PG(18:1(9Z)/15:0cycw5); PGP(18:1(9Z)/15:0cycw5); PS(15:0cycw5/15:0cycw5); Phosphate; Pyrophosphate; Water; a holo-[acyl-carrier protein]

## References
PMID 17038190, PMID 28767643, PMID 8654980, PMID 10984043, PMID 19047519